One subsystem of L_lactis_3A (DriesClose/Validation-PaRMMoSaHN), a genome-scale metabolic model of an organism or community that the file does not name: 15 reactions and 8 genes.

1. cellobiose glucohydrolase, EC 3.2.1.21
   H2O + CELB → 2 beta-D-Glucose  (cytosol)
   Genes: EABAIN_01065 or EABAIN_02290 or EABAIN_04415 or EABAIN_07255 or EABAIN_07515 or EABAIN_07675 or EABAIN_09015 or EABAIN_12540

2. cellobiose glucohydrolase, EC 3.2.1.21
   H2O + CELB → 2 D-Glucose  (cytosol)
   Genes: EABAIN_01065 or EABAIN_02290 or EABAIN_04415 or EABAIN_07255 or EABAIN_07515 or EABAIN_07675 or EABAIN_09015 or EABAIN_12540

3. beta-glucosidase (methyl-alpha-D-glucoside), EC 3.2.1.21
   H2O + alpha-Methyl-D-glucoside ⇌ D-Glucose + Methanol  (cytosol)
   Genes: EABAIN_01065 or EABAIN_02290 or EABAIN_04415 or EABAIN_07255 or EABAIN_07515 or EABAIN_07675 or EABAIN_09015 or EABAIN_12540

4. beta-glucosidase, EC 3.2.1.21
   H2O + beta-Methylglucoside ⇌ D-Glucose + Methanol  (cytosol)
   Genes: EABAIN_01065 or EABAIN_02290 or EABAIN_04415 or EABAIN_07255 or EABAIN_07515 or EABAIN_07675 or EABAIN_09015 or EABAIN_12540

5. beta-D-Glucosyl-2-coumarinate glucohydrolase, EC 3.2.1.21
   H2O + beta-D-Glucosyl-2-coumarinate → D-Glucose + 2-Coumarinate  (cytosol)
   Genes: EABAIN_01065 or EABAIN_02290 or EABAIN_04415 or EABAIN_07255 or EABAIN_07515 or EABAIN_07675 or EABAIN_09015 or EABAIN_12540

6. D-Glucoside glucohydrolase, EC 3.2.1.21
   H2O + D-Glucoside → D-Glucose + ROH  (cytosol)
   Genes: EABAIN_01065 or EABAIN_02290 or EABAIN_04415 or EABAIN_07255 or EABAIN_07515 or EABAIN_07675 or EABAIN_09015 or EABAIN_12540

7. Cyanoglycoside glucohydrolase, EC 3.2.1.21
   H2O + Cyanoglycoside → D-Glucose + Cyanohydrin  (cytosol)
   Genes: EABAIN_01065 or EABAIN_02290 or EABAIN_04415 or EABAIN_07255 or EABAIN_07515 or EABAIN_07675 or EABAIN_09015 or EABAIN_12540

8. cellobiose glucohydrolase, EC 3.2.1.21
   H2O + beta-Cellobiose → 2 beta-D-Glucose  (cytosol)
   Genes: EABAIN_01065 or EABAIN_02290 or EABAIN_04415 or EABAIN_07255 or EABAIN_07515 or EABAIN_07675 or EABAIN_09015 or EABAIN_12540

9. cellobiose glucohydrolase, EC 3.2.1.21
   H2O + alpha-Cellobiose → 2 ALPHA-D-GLUCOSE  (cytosol)
   Genes: EABAIN_01065 or EABAIN_02290 or EABAIN_04415 or EABAIN_07255 or EABAIN_07515 or EABAIN_07675 or EABAIN_09015 or EABAIN_12540

10. Cyanoglycoside glucohydrolase, EC 3.2.1.21
   H2O + Cyanoglycoside → beta-D-Glucose + Cyanohydrin  (cytosol)
   Genes: EABAIN_01065 or EABAIN_02290 or EABAIN_04415 or EABAIN_07255 or EABAIN_07515 or EABAIN_07675 or EABAIN_09015 or EABAIN_12540

11. Cyanoglycoside glucohydrolase, EC 3.2.1.21
   H2O + Cyanoglycoside → Cyanohydrin + ALPHA-D-GLUCOSE  (cytosol)
   Genes: EABAIN_01065 or EABAIN_02290 or EABAIN_04415 or EABAIN_07255 or EABAIN_07515 or EABAIN_07675 or EABAIN_09015 or EABAIN_12540

12. beta-D-Glucosyl-2-coumarinate glucohydrolase, EC 3.2.1.21
   H2O + beta-D-Glucosyl-2-coumarinate → beta-D-Glucose + 2-Coumarinate  (cytosol)
   Genes: EABAIN_01065 or EABAIN_02290 or EABAIN_04415 or EABAIN_07255 or EABAIN_07515 or EABAIN_07675 or EABAIN_09015 or EABAIN_12540

13. beta-D-Glucosyl-2-coumarinate glucohydrolase, EC 3.2.1.21
   H2O + beta-D-Glucosyl-2-coumarinate → 2-Coumarinate + ALPHA-D-GLUCOSE  (cytosol)
   Genes: EABAIN_01065 or EABAIN_02290 or EABAIN_04415 or EABAIN_07255 or EABAIN_07515 or EABAIN_07675 or EABAIN_09015 or EABAIN_12540

14. 1,4-beta-D-Glucan glucohydrolase, EC 3.2.1.21
   H2O + Cellulose → beta-D-Glucose  (cytosol)
   Genes: EABAIN_01065 or EABAIN_02290 or EABAIN_04415 or EABAIN_07255 or EABAIN_07515 or EABAIN_07675 or EABAIN_09015 or EABAIN_12540

15. Extracellular cellulose degradation, EC 3.2.1.21
   499 H2O + Cellulose-e0 → 500 D-Glucose  (extracellular space)
   Genes: EABAIN_01065 or EABAIN_02290 or EABAIN_04415 or EABAIN_07255 or EABAIN_07515 or EABAIN_07675 or EABAIN_09015 or EABAIN_12540

Subsystem: alpha-tomatine degradation